Metabolic pathways - Thioclava nitratireducens (part 6 of 8)
KEGG pathway thw01100
Organism: Thioclava nitratireducens (Prokaryotes > Bacteria > Alphaproteobacteria > Thioclava)
Derived from the reference map by orthology, which does not show that the pathway is active here.

Further reactions:
- Hexadecanoic acid <=> Palmitoyl-CoA. ATP + Hexadecanoic acid + CoA <=> AMP + Palmitoyl-CoA + Diphosphate (R01280, EC 6.2.1.3). Catalysed by long-chain-fatty-acid---CoA ligase: BMG03_00420.
- Ubiquinone + NADH + H+ => Ubiquinol + NAD+. Ubiquinone + NADH + H+ + 4 H+ <=> Ubiquinol + NAD+ + 4 H+ (R11945, EC 7.1.1.2). Catalysed by NADH-quinone oxidoreductase subunit A: BMG03_08230; NADH-quinone oxidoreductase subunit B: BMG03_08235; NADH-quinone oxidoreductase subunit C: BMG03_08240; NADH-quinone oxidoreductase subunit D: BMG03_08245; NADH-quinone oxidoreductase subunit E: BMG03_08250; NADH-quinone oxidoreductase subunit F: BMG03_08265; NADH-quinone oxidoreductase subunit G: BMG03_08280; NADH-quinone oxidoreductase subunit H: BMG03_08290; NADH-quinone oxidoreductase subunit I: BMG03_08295; NADH-quinone oxidoreductase subunit J: BMG03_08305; NADH-quinone oxidoreductase subunit K: BMG03_08310; NADH-quinone oxidoreductase subunit L: BMG03_08315; NADH-quinone oxidoreductase subunit M: BMG03_08320; NADH-quinone oxidoreductase subunit N: BMG03_08325.
- D-Ribose 5-phosphate <=> 5-Phospho-alpha-D-ribose 1-diphosphate. ATP + D-Ribose 5-phosphate <=> AMP + 5-Phospho-alpha-D-ribose 1-diphosphate (R01049, EC 2.7.6.1). Catalysed by ribose-phosphate pyrophosphokinase: BMG03_07310.
- Thiosulfate <=> Sulfate. Thiosulfate + 5 H2O + 8 Ferricytochrome c <=> 2 Sulfate + 8 Ferrocytochrome c + 10 H+ (R10151). Catalysed by L-cysteine S-thiosulfotransferase: BMG03_14465; L-cysteine S-thiosulfotransferase: BMG03_14480; S-sulfosulfanyl-L-cysteine sulfohydrolase: BMG03_14460; sulfane dehydrogenase subunit SoxC: BMG03_14455; sulfur-oxidizing protein SoxY: BMG03_14475; sulfur-oxidizing protein SoxZ: BMG03_14470; S-disulfanyl-L-cysteine oxidoreductase SoxD: BMG03_14450.
- 2-Oxoadipate <=> Glutaryl-CoA. 2-Oxoadipate + CoA + NAD+ <=> Glutaryl-CoA + CO2 + NADH + H+ (R01933, EC 1.2.1.-). Catalysed by dihydrolipoyl dehydrogenase: BMG03_06615, BMG03_07570, BMG03_08915; 2-oxoglutarate dehydrogenase E2 component (dihydrolipoamide succinyltransferase): BMG03_06625.
- Malonyl-[acyl-carrier protein] + Hexadecanoyl-[acp] <=> 3-Oxostearoyl-[acp]. Hexadecanoyl-[acp] + Malonyl-[acyl-carrier protein] <=> 3-Oxostearoyl-[acp] + Acyl-carrier protein + CO2 (R07762, EC 2.3.1.179, 2.3.1.41). Catalysed by 3-oxoacyl-[acyl-carrier-protein] synthase I: BMG03_14875; 3-oxoacyl-[acyl-carrier-protein] synthase II: BMG03_12175.
- 3-Oxostearoyl-[acp] <=> (3R)-3-Hydroxyoctadecanoyl-[acyl-carrier protein]. 3-Oxostearoyl-[acp] + NADPH + H+ <=> (3R)-3-Hydroxyoctadecanoyl-[acyl-carrier protein] + NADP+ (R07763, EC 1.1.1.100). Catalysed by 3-oxoacyl-[acyl-carrier protein] reductase: fabG, BMG03_09905, BMG03_12195, BMG03_12710, BMG03_15160.
- (3R)-3-Hydroxyoctadecanoyl-[acyl-carrier protein] <=> (2E)-Octadecenoyl-[acp]. (3R)-3-Hydroxyoctadecanoyl-[acyl-carrier protein] <=> (2E)-Octadecenoyl-[acp] + H2O (R07764, EC 2.3.1.-, 4.2.1.-). Catalysed by 3-hydroxyacyl-[acyl-carrier-protein] dehydratase: BMG03_11315.
- (2E)-Octadecenoyl-[acp] <=> Octadecanoyl-[acyl-carrier protein]. (2E)-Octadecenoyl-[acp] + NADH + H+ <=> Octadecanoyl-[acyl-carrier protein] + NAD+ (R07765, EC 1.3.1.9). Catalysed by enoyl-[acyl-carrier protein] reductase I: BMG03_14280, BMG03_14880.
- Retinol <=> Retinal. Retinol + NAD+ <=> Retinal + NADH + H+ (R02124, EC 1.1.1.1). Catalysed by S-(hydroxymethyl)glutathione dehydrogenase / alcohol dehydrogenase: BMG03_14625.
- CoA <=> Acyl-carrier protein. CoA + Apo-[acyl-carrier protein] <=> Adenosine 3',5'-bisphosphate + Acyl-carrier protein (R01625, EC 2.7.8.7). Catalysed by holo-[acyl-carrier protein] synthase: BMG03_18490.
- Pantetheine 4'-phosphate <=> Dephospho-CoA. Dephospho-CoA + H2O <=> Pantetheine 4'-phosphate + AMP (R03036, EC 3.6.1.9). Catalysed by nucleoside triphosphate diphosphatase: BMG03_10635.
- Butanoyl-CoA <=> Acetoacetyl-CoA. Butanoyl-CoA + Acetoacetate <=> Butanoic acid + Acetoacetyl-CoA (R01365, EC 2.8.3.9). Catalysed by acetate CoA/acetoacetate CoA-transferase alpha subunit: BMG03_16920.
- Acetoacetyl-CoA <=> Acetoacetate. Succinyl-CoA + Acetoacetate <=> Succinate + Acetoacetyl-CoA (R00410, EC 2.8.3.5). Catalysed by 3-oxoacid CoA-transferase subunit A: BMG03_03625; 3-oxoacid CoA-transferase subunit B: BMG03_03620, BMG03_16915.
- Acetoacetyl-CoA <=> Acetoacetate. Acetoacetyl-CoA + Acetate <=> Acetoacetate + Acetyl-CoA (R01359, EC 2.8.3.8). Catalysed by acetate CoA/acetoacetate CoA-transferase alpha subunit: BMG03_16920.
- Acetoacetyl-CoA <=> (S)-3-Hydroxybutanoyl-CoA. (S)-3-Hydroxybutanoyl-CoA + NADP+ <=> Acetoacetyl-CoA + NADPH + H+ (R01976, EC 1.1.1.157). Catalysed by 3-hydroxybutyryl-CoA dehydrogenase: BMG03_18370.
- (S)-3-Hydroxybutanoyl-CoA <=> (R)-3-Hydroxybutanoyl-CoA (R03276, EC 5.1.2.3). Catalysed by 3-hydroxyacyl-CoA dehydrogenase / enoyl-CoA hydratase / 3-hydroxybutyryl-CoA epimerase: BMG03_00650.
- (R)-3-Hydroxybutanoyl-CoA <=> Poly-beta-hydroxybutyrate. n (R)-3-Hydroxybutanoyl-CoA <=> Poly-beta-hydroxybutyrate + n CoA (R04254, EC 2.3.1.304). Catalysed by poly[(R)-3-hydroxyalkanoate] polymerase subunit PhaC: BMG03_11270, BMG03_13495.
- Poly-beta-hydroxybutyrate <=> (R)-3-((R)-3-Hydroxybutanoyloxy)butanoate. Poly-beta-hydroxybutyrate + H2O <=> Poly[(R)-3-hydroxybutanoate]x + (R)-3-((R)-3-Hydroxybutanoyloxy)butanoate (R05118, EC 3.1.1.75). Catalysed by poly(3-hydroxybutyrate) depolymerase: BMG03_09370, BMG03_13490.
- 3-Oxopropanoate <=> beta-Alanine. L-Alanine + 3-Oxopropanoate <=> Pyruvate + beta-Alanine (R00907, EC 2.6.1.18). Catalysed by beta-alanine--pyruvate transaminase: BMG03_07680.
- 3-Oxopropanoate <=> beta-Alanine. beta-Alanine + 2-Oxoglutarate <=> 3-Oxopropanoate + L-Glutamate (R00908, EC 2.6.1.19). Catalysed by 4-aminobutyrate aminotransferase: BMG03_16965.
- Propanoyl-CoA <=> 2-Methylacetoacetyl-CoA. Propanoyl-CoA + Acetyl-CoA <=> CoA + 2-Methylacetoacetyl-CoA (R00927, EC 2.3.1.16). Catalysed by acetyl-CoA acyltransferase: BMG03_16905.
- L-Glutamate <=> L-Glutamine. L-Glutamine + H2O <=> L-Glutamate + Ammonia (R00256, EC 3.5.1.2, 6.3.5.5). Catalysed by carbamoyl-phosphate synthase large subunit: BMG03_16320; carbamoyl-phosphate synthase small subunit: BMG03_06365; phosphoribosylformylglycinamidine synthase subunit PurQ / glutaminase: BMG03_08640.
- L-Glutamate <=> D-Glutamate (R00260, EC 5.1.1.3). Catalysed by glutamate racemase: BMG03_03025.
- 2-Oxoglutarate <=> L-Glutamate. 2 L-Glutamate + NADP+ <=> L-Glutamine + 2-Oxoglutarate + NADPH + H+ (R00114, EC 1.4.1.13). Catalysed by glutamate synthase (NADPH) large chain: BMG03_01755; glutamate synthase (NADPH) small chain: BMG03_01745.
- L-Glutamate <=> (S)-1-Pyrroline-5-carboxylate. (S)-1-Pyrroline-5-carboxylate + NAD+ + 2 H2O <=> L-Glutamate + NADH + H+ (R00707, EC 1.2.1.88). Catalysed by RHH-type transcriptional regulator, proline utilization regulon repressor / proline dehydrogenase / delta 1-pyrroline-5-carboxylate dehydrogenase: BMG03_11880.
- Glyoxylate <=> Glycolate. Glycolate + NADP+ <=> Glyoxylate + NADPH + H+ (R00465, EC 1.1.1.79). Catalysed by glyoxylate/hydroxypyruvate reductase: BMG03_15900.
- (4R)-4-Hydroxy-2-oxoglutarate <=> L-erythro-4-Hydroxyglutamate. L-erythro-4-Hydroxyglutamate + 2-Oxoglutarate <=> (4R)-4-Hydroxy-2-oxoglutarate + L-Glutamate (R05052, EC 2.6.1.1). Catalysed by aspartate aminotransferase: BMG03_14945; aspartate aminotransferase: BMG03_00240.
- L-erythro-4-Hydroxyglutamate <=> L-1-Pyrroline-3-hydroxy-5-carboxylate. L-1-Pyrroline-3-hydroxy-5-carboxylate + NAD+ + 2 H2O <=> L-erythro-4-Hydroxyglutamate + NADH + H+ (R04444, EC 1.2.1.88). Catalysed by RHH-type transcriptional regulator, proline utilization regulon repressor / proline dehydrogenase / delta 1-pyrroline-5-carboxylate dehydrogenase: BMG03_11880.
- L-erythro-4-Hydroxyglutamate <=> L-1-Pyrroline-3-hydroxy-5-carboxylate. L-1-Pyrroline-3-hydroxy-5-carboxylate + NADP+ + 2 H2O <=> L-erythro-4-Hydroxyglutamate + NADPH + H+ (R04445, EC 1.2.1.88). Catalysed by RHH-type transcriptional regulator, proline utilization regulon repressor / proline dehydrogenase / delta 1-pyrroline-5-carboxylate dehydrogenase: BMG03_11880.
- L-erythro-4-Hydroxyglutamate <=> L-4-Hydroxyglutamate semialdehyde. L-erythro-4-Hydroxyglutamate + NADH + H+ <=> L-4-Hydroxyglutamate semialdehyde + NAD+ + H2O (R05051, EC 1.2.1.88). Catalysed by RHH-type transcriptional regulator, proline utilization regulon repressor / proline dehydrogenase / delta 1-pyrroline-5-carboxylate dehydrogenase: BMG03_11880.
- (4R)-4-Hydroxy-2-oxoglutarate <=> L-erythro-4-Hydroxyglutamate. D-Aspartate + (4R)-4-Hydroxy-2-oxoglutarate <=> Oxaloacetate + L-erythro-4-Hydroxyglutamate (R05053, EC 2.6.1.21). Catalysed by D-alanine transaminase: BMG03_17115.
- Glyoxylate <=> Glycolate. Glycolate + Acceptor <=> Glyoxylate + Reduced acceptor (R00476, EC 1.1.99.14). Catalysed by glycolate dehydrogenase FAD-linked subunit: BMG03_14725; glycolate dehydrogenase FAD-binding subunit: BMG03_14720; glycolate dehydrogenase iron-sulfur subunit: BMG03_14715.
- Glycine <=> L-Threonine. L-Threonine <=> Glycine + Acetaldehyde (R00751, EC 4.1.2.48). Catalysed by threonine aldolase: BMG03_08555.
- L-Aspartate <=> D-Aspartate (R00491, EC 5.1.1.13). Catalysed by aspartate racemase: BMG03_09555.
- Pyruvate <=> (S)-Lactate. (S)-Lactate + 2 Ferricytochrome c <=> Pyruvate + 2 Ferrocytochrome c + 2 H+ (R00196, EC 1.1.2.3). Catalysed by L-lactate dehydrogenase (cytochrome): lldD (BMG03_06480).
- Acetate <=> Acetyl adenylate. ATP + Acetate <=> Diphosphate + Acetyl adenylate (R00316, EC 6.2.1.1). Catalysed by acetyl-CoA synthetase: BMG03_09505, BMG03_11930, BMG03_16685.
- Acetyl adenylate <=> Acetyl-CoA. Acetyl adenylate + CoA <=> AMP + Acetyl-CoA (R00236, EC 6.2.1.1). Catalysed by acetyl-CoA synthetase: BMG03_09505, BMG03_11930, BMG03_16685.
- Acetaldehyde <=> Acetate. Acetaldehyde + NAD+ + H2O <=> Acetate + NADH + H+ (R00710, EC 1.2.1.3). Catalysed by aldehyde dehydrogenase (NAD+): BMG03_02945, BMG03_07245, BMG03_14750, BMG03_18585.
- Acetaldehyde <=> Acetate. Acetaldehyde + NADP+ + H2O <=> Acetate + NADPH + H+ (R00711, EC 1.2.1.-). Catalysed by aldehyde dehydrogenase: BMG03_11375.
- (S)-Lactate <=> Lactoyl-CoA. Lactoyl-CoA + Propanoate <=> (S)-Lactate + Propanoyl-CoA (R01449, EC 2.8.3.1). Catalysed by propionate CoA-transferase: BMG03_15685.
- Pyruvate <=> (R)-Lactate. (R)-Lactate + 2 Ferricytochrome c <=> Pyruvate + 2 Ferrocytochrome c + 2 H+ (R00197, EC 1.1.2.4). Catalysed by D-lactate dehydrogenase (cytochrome): BMG03_13970.
- Pyruvate <=> Acetyl-CoA. Pyruvate + CoA + NAD+ <=> Acetyl-CoA + CO2 + NADH + H+ (R00209, EC 1.2.1.104). Catalysed by pyruvate dehydrogenase E1 component subunit alpha: BMG03_12065; pyruvate dehydrogenase E1 component subunit beta: BMG03_12070; dihydrolipoyl dehydrogenase: BMG03_06615, BMG03_07570, BMG03_08915; pyruvate dehydrogenase E2 component (dihydrolipoyllysine-residue acetyltransferase): BMG03_09515, BMG03_12075.
- Pyruvate <=> L-Cysteine. L-Cysteine + H2O <=> Hydrogen sulfide + Pyruvate + Ammonia (R00782, EC 4.4.1.13). Catalysed by cysteine-S-conjugate beta-lyase: BMG03_00305.
- L-Cystine <=> Thiocysteine. L-Cystine + H2O <=> Pyruvate + Ammonia + Thiocysteine (R02408, EC 4.4.1.13). Catalysed by cysteine-S-conjugate beta-lyase: BMG03_00305.
- L-Cysteate <=> 3-Sulfopyruvate. L-Cysteate + 2-Oxoglutarate <=> 3-Sulfopyruvate + L-Glutamate (R02433, EC 2.6.1.1). Catalysed by aspartate aminotransferase: BMG03_14945; aspartate aminotransferase: BMG03_00240.
- L-Cysteate <=> Pyruvate. L-Cysteate + H2O <=> Pyruvate + HSO3- + Ammonia (R07634, EC 4.4.1.25). Catalysed by L-cysteate sulfo-lyase: BMG03_09545.
- Pyruvate <=> D-Alanine. D-Alanine + 2-Oxoglutarate <=> Pyruvate + D-Glutamate (R01148, EC 2.6.1.21). Catalysed by D-alanine transaminase: BMG03_17115.
- D-Alanine <=> D-Alanyl-D-alanine. ATP + 2 D-Alanine <=> ADP + Orthophosphate + D-Alanyl-D-alanine (R01150, EC 6.3.2.4). Catalysed by D-alanine-D-alanine ligase: BMG03_14010.
- Pyruvate <=> D-Alanine. D-Amino acid + Pyruvate <=> 2-Oxo acid + D-Alanine (R01344, EC 2.6.1.21). Catalysed by D-alanine transaminase: BMG03_17115.
- Pyruvate <=> Mercaptopyruvate. Mercaptopyruvate + Thioredoxin <=> Hydrogen sulfide + Pyruvate + Thioredoxin disulfide (R03105, EC 2.8.1.2). Catalysed by thiosulfate/3-mercaptopyruvate sulfurtransferase: BMG03_00235, BMG03_14775.
- Pyruvate <=> Acetate. Pyruvate + Ubiquinone + H2O <=> Acetate + Ubiquinol + CO2 (R03145, EC 1.2.5.1). Catalysed by pyruvate dehydrogenase (quinone): BMG03_05700.
- 3-Sulfinylpyruvate <=> 3-Sulfino-L-alanine. 3-Sulfino-L-alanine + 2-Oxoglutarate <=> 3-Sulfinylpyruvate + L-Glutamate (R02619, EC 2.6.1.1). Catalysed by aspartate aminotransferase: BMG03_14945; aspartate aminotransferase: BMG03_00240.
- L-Cysteine + [Enzyme]-cysteine <=> [Enzyme]-S-sulfanylcysteine. [Enzyme]-cysteine + L-Cysteine <=> [Enzyme]-S-sulfanylcysteine + L-Alanine (R07460, EC 2.8.1.7). Catalysed by cysteine desulfurase: BMG03_11130.
- Mercaptopyruvate <=> L-Cysteine. L-Cysteine + 2-Oxoglutarate <=> Mercaptopyruvate + Glutamate (R00896, EC 2.6.1.1). Catalysed by aspartate aminotransferase: BMG03_14945; aspartate aminotransferase: BMG03_00240.
- Phosphoenolpyruvate <=> Pyruvate. Nucleoside triphosphate + Pyruvate <=> NDP + Phosphoenolpyruvate (R02320, EC 2.7.1.40). Catalysed by pyruvate kinase: BMG03_17090.
- Oxaloacetate <=> L-Aspartate. L-Aspartate + H2O + Oxygen <=> Oxaloacetate + Ammonia + Hydrogen peroxide (R00357, EC 1.4.3.16). Catalysed by L-aspartate oxidase: BMG03_01920.
- Glyoxylate <=> Glycolate. Glycolate + NAD+ <=> Glyoxylate + NADH + H+ (R00717, EC 1.1.1.26). Catalysed by glyoxylate reductase: BMG03_16360.
- 2-Oxoglutarate <=> Succinyl-CoA. 2-Oxoglutarate + CoA + NAD+ <=> Succinyl-CoA + CO2 + NADH + H+ (R08549, EC 1.2.1.105). Catalysed by 2-oxoglutarate dehydrogenase E1 component: BMG03_06630; dihydrolipoyl dehydrogenase: BMG03_06615, BMG03_07570, BMG03_08915; 2-oxoglutarate dehydrogenase E2 component (dihydrolipoamide succinyltransferase): BMG03_06625.
- D-Glutamate <=> D-Glutamine. D-Glutamine + H2O <=> D-Glutamate + Ammonia (R01579, EC 3.5.1.2). Catalysed by phosphoribosylformylglycinamidine synthase subunit PurQ / glutaminase: BMG03_08640.
- Succinate semialdehyde <=> 2,4-Dihydroxyhept-2-enedioate. Succinate semialdehyde + Pyruvate <=> 2,4-Dihydroxyhept-2-enedioate (R01647, EC 4.1.2.52). Catalysed by 4-hydroxy-2-oxoheptanedioate aldolase: BMG03_15520.
- 2-Hydroxy-6-oxoocta-2,4,7-trienoate <=> 3-Vinylcatechol. 3-Vinylcatechol + Oxygen <=> 2-Hydroxy-6-oxoocta-2,4,7-trienoate (R05404, EC 1.13.11.2). Catalysed by catechol 2,3-dioxygenase: BMG03_11670.
- 2-Methylprop-2-enoyl-CoA <=> (S)-3-Hydroxyisobutyryl-CoA. 2-Methylprop-2-enoyl-CoA + H2O <=> (S)-3-Hydroxyisobutyryl-CoA (R04224, EC 4.2.1.17). Catalysed by 3-hydroxyacyl-CoA dehydrogenase / enoyl-CoA hydratase / 3-hydroxybutyryl-CoA epimerase: BMG03_00650.
- (S)-3-Hydroxyisobutyrate <=> (S)-Methylmalonate semialdehyde. (S)-3-Hydroxyisobutyrate + NAD+ <=> (S)-Methylmalonate semialdehyde + NADH + H+ (R05066, EC 1.1.1.31). Catalysed by 3-hydroxyisobutyrate dehydrogenase: BMG03_08955.
- (S)-Methylmalonate semialdehyde <=> Propanoyl-CoA. (S)-Methylmalonate semialdehyde + CoA + NAD+ <=> Propanoyl-CoA + CO2 + NADH + H+ (R00935, EC 1.2.1.27). Catalysed by malonate-semialdehyde dehydrogenase (acetylating) / methylmalonate-semialdehyde dehydrogenase: BMG03_08430.
- (S)-Methylmalonate semialdehyde <=> Methylmalonate. (S)-Methylmalonate semialdehyde + NAD+ + H2O <=> Methylmalonate + NADH + H+ (R03869, EC 1.2.1.3). Catalysed by aldehyde dehydrogenase (NAD+): BMG03_02945, BMG03_07245, BMG03_14750, BMG03_18585.
- (S)-Methylmalonate semialdehyde <=> L-3-Aminoisobutanoate. L-Alanine + (S)-Methylmalonate semialdehyde <=> Pyruvate + L-3-Aminoisobutanoate (R04187, EC 2.6.1.18). Catalysed by beta-alanine--pyruvate transaminase: BMG03_07680.
- D-Phenylalanine <=> Phenylpyruvate. D-Phenylalanine + H2O + Quinone <=> Phenylpyruvate + Ammonia + Hydroquinone (R01374, EC 1.4.5.1). Catalysed by D-amino-acid dehydrogenase: BMG03_08185.
- Phenylpyruvate <=> 2-Hydroxyphenylacetate. Phenylpyruvate + Oxygen <=> 2-Hydroxyphenylacetate + CO2 (R01372, EC 1.13.11.27). Catalysed by 4-hydroxyphenylpyruvate dioxygenase: BMG03_05370.
- D-Phenylalanine <=> Phenylpyruvate. D-Phenylalanine + 2-Oxoglutarate <=> Phenylpyruvate + D-Glutamate (R01582, EC 2.6.1.21). Catalysed by D-alanine transaminase: BMG03_17115.
- L-Phenylalanine <=> 2-Phenylacetamide. L-Phenylalanine + Oxygen <=> 2-Phenylacetamide + CO2 (R00698, EC 1.11.1.21). Catalysed by catalase-peroxidase: BMG03_05275.
- L-Phenylalanine <=> Phenethylamine. L-Phenylalanine <=> Phenethylamine + CO2 (R00699, EC 4.1.1.28). Catalysed by aromatic-L-amino-acid/L-tryptophan decarboxylase: BMG03_15535.
- Mandelonitrile <=> Prunasin. Prunasin + H2O <=> Mandelonitrile + D-Glucose (R02558, EC 3.2.1.21). Catalysed by beta-glucosidase: BMG03_10470.
- Prunasin <=> Amygdalin. Prunasin + D-Glucose <=> Amygdalin + H2O (R02985, EC 3.2.1.21). Catalysed by beta-glucosidase: BMG03_10470.
- Quercetin <=> Isoquercitrin. Isoquercitrin + H2O <=> Quercetin + beta-D-Glucose (R13065, EC 3.2.1.21). Catalysed by beta-glucosidase: BMG03_10470.
- 4-Coumaryl alcohol <=> p-Hydroxyphenyl lignin (R04007, EC 1.11.1.21). Catalysed by catalase-peroxidase: BMG03_05275.
- Coniferyl alcohol <=> Guaiacyl lignin (R02596, EC 1.11.1.21). Catalysed by catalase-peroxidase: BMG03_05275.
- Sinapyl alcohol <=> Syringyl lignin (R03919, EC 1.11.1.21). Catalysed by catalase-peroxidase: BMG03_05275.
- Itaconate <=> Itaconyl-CoA. ATP + Itaconate + CoA <=> ADP + Orthophosphate + Itaconyl-CoA (R02404, EC 6.2.1.5). Catalysed by succinyl-CoA synthetase alpha subunit: BMG03_06635; succinyl-CoA synthetase beta subunit: BMG03_06640.
- D-Ribulose 5-phosphate <=> D-Ribulose. ATP + D-Ribulose <=> ADP + D-Ribulose 5-phosphate (R01526, EC 2.7.1.47). Catalysed by D-ribulokinase: BMG03_14770.
- GTP <=> GMP. GTP + H2O <=> GMP + Diphosphate (R00426, EC 3.6.1.9). Catalysed by nucleoside triphosphate diphosphatase: BMG03_10635.
- GTP <=> Guanosine 3'-diphosphate 5'-triphosphate. ATP + GTP <=> AMP + Guanosine 3'-diphosphate 5'-triphosphate (R00429, EC 2.7.6.5). Catalysed by GTP diphosphokinase / guanosine-3',5'-bis(diphosphate) 3'-diphosphatase: BMG03_00445.
- Guanosine 3'-diphosphate 5'-triphosphate <=> Guanosine 3',5'-bis(diphosphate). Guanosine 3'-diphosphate 5'-triphosphate + H2O <=> Guanosine 3',5'-bis(diphosphate) + Orthophosphate (R03409, EC 3.6.1.11, 3.6.1.40). Catalysed by exopolyphosphatase / guanosine-5'-triphosphate,3'-diphosphate pyrophosphatase: BMG03_11390, BMG03_13560.
- Guanosine 3',5'-bis(diphosphate) <=> GDP. Guanosine 3',5'-bis(diphosphate) + H2O <=> GDP + Diphosphate (R00336, EC 3.1.7.2). Catalysed by GTP diphosphokinase / guanosine-3',5'-bis(diphosphate) 3'-diphosphatase: BMG03_00445.
- GDP <=> GTP. GTP + Pyruvate <=> GDP + Phosphoenolpyruvate (R00430, EC 2.7.1.40). Catalysed by pyruvate kinase: BMG03_17090.
- Guanine <=> GMP. GMP + Diphosphate <=> Guanine + 5-Phospho-alpha-D-ribose 1-diphosphate (R01229, EC 2.4.2.22, 2.4.2.8). Catalysed by hypoxanthine phosphoribosyltransferase: BMG03_11510; xanthine phosphoribosyltransferase: BMG03_14290.
- Xanthine <=> Xanthosine 5'-phosphate. Xanthosine 5'-phosphate + Diphosphate <=> Xanthine + 5-Phospho-alpha-D-ribose 1-diphosphate (R02142, EC 2.4.2.22, 2.4.2.8). Catalysed by hypoxanthine phosphoribosyltransferase: BMG03_11510; xanthine phosphoribosyltransferase: BMG03_14290.
- Xanthosine 5'-phosphate <=> Xanthosine. Xanthosine 5'-phosphate + H2O <=> Xanthosine + Orthophosphate (R02719, EC 3.1.3.5). Catalysed by 5'/3'-nucleotidase: BMG03_14375; 5'-nucleotidase / UDP-sugar diphosphatase: BMG03_11890.
- Xanthosine <=> Xanthine. Xanthosine + Orthophosphate <=> Xanthine + alpha-D-Ribose 1-phosphate (R02297, EC 2.4.2.1). Catalysed by purine-nucleoside phosphorylase: BMG03_18245.
- dGTP <=> dGMP. dGTP + H2O <=> dGMP + Diphosphate (R01855, EC 3.6.1.-). Catalysed by XTP/dITP diphosphohydrolase: BMG03_01995.
- dGTP <=> Deoxyguanosine. dGTP + H2O <=> Deoxyguanosine + Triphosphate (R01856, EC 3.1.5.1). Catalysed by dGTPase: BMG03_07950.
- Deoxyguanosine <=> dGMP. dGMP + H2O <=> Deoxyguanosine + Orthophosphate (R01968, EC 3.1.3.5, 3.1.3.89). Catalysed by 5'/3'-nucleotidase: BMG03_14375; 5'-nucleotidase: BMG03_02230; 5'-nucleotidase / UDP-sugar diphosphatase: BMG03_11890.
- Deoxyguanosine <=> Guanine. Deoxyguanosine + Orthophosphate <=> Guanine + 2-Deoxy-D-ribose 1-phosphate (R01969, EC 2.4.2.1). Catalysed by purine-nucleoside phosphorylase: BMG03_18245.
- Tetrahydrofolate <=> 10-Formyltetrahydrofolate. 10-Formyltetrahydrofolate + H2O <=> Formate + Tetrahydrofolate (R00944, EC 3.5.1.10). Catalysed by formyltetrahydrofolate deformylase: BMG03_07095.
- Folinic acid <=> 5,10-Methenyltetrahydrofolate. ATP + Folinic acid + H+ <=> ADP + Orthophosphate + 5,10-Methenyltetrahydrofolate (R02301, EC 6.3.3.2). Catalysed by 5-formyltetrahydrofolate cyclo-ligase: BMG03_07090, BMG03_19965.
- Tetrahydrofolate <=> 10-Formyltetrahydrofolate. L-Methionyl-tRNA + 10-Formyltetrahydrofolate <=> Tetrahydrofolate + N-Formylmethionyl-tRNA (R03940, EC 2.1.2.9). Catalysed by methionyl-tRNA formyltransferase: BMG03_00320.
- Tetrahydrofolate <=> 5,10-Methenyltetrahydrofolate. 5'-Phosphoribosylglycinamide + 5,10-Methenyltetrahydrofolate + H2O <=> 5'-Phosphoribosyl-N-formylglycinamide + Tetrahydrofolate (R04326, EC 2.1.2.2). Catalysed by phosphoribosylglycinamide formyltransferase 1: BMG03_07890.
- L-Methionine <=> Methanethiol. O-Acetyl-L-homoserine + Methanethiol <=> L-Methionine + Acetate (R00651, EC 2.5.1.49). Catalysed by O-acetylhomoserine (thiol)-lyase: BMG03_16500.
- Thiosulfate <=> Sulfite. Thiosulfate + Cyanide ion <=> Sulfite + Thiocyanate (R01931, EC 2.8.1.1). Catalysed by thiosulfate/3-mercaptopyruvate sulfurtransferase: BMG03_00235, BMG03_14775.
- AMP <=> Adenine. AMP + H2O <=> Adenine + D-Ribose 5-phosphate (R00182, EC 3.2.2.4). Catalysed by AMP nucleosidase: BMG03_18775.
- Adenosine <=> Adenine. Adenosine + Orthophosphate <=> Adenine + alpha-D-Ribose 1-phosphate (R01561, EC 2.4.2.1). Catalysed by purine-nucleoside phosphorylase: BMG03_18245; purine-nucleoside/S-methyl-5'-thioadenosine phosphorylase / adenosine deaminase: BMG03_16580.
- AMP <=> Adenine. AMP + Diphosphate <=> Adenine + 5-Phospho-alpha-D-ribose 1-diphosphate (R00190, EC 2.4.2.7). Catalysed by adenine phosphoribosyltransferase: BMG03_03700.
- ATP <=> AMP. ATP + H2O <=> AMP + Diphosphate (R00087, EC 3.6.1.9). Catalysed by nucleoside triphosphate diphosphatase: BMG03_10635.
- dATP <=> dADP. dATP + Pyruvate <=> dADP + Phosphoenolpyruvate (R01138, EC 2.7.1.40). Catalysed by pyruvate kinase: BMG03_17090.
- dADP <=> dAMP. ATP + dAMP <=> ADP + dADP (R01547, EC 2.7.4.3). Catalysed by adenylate kinase: BMG03_03860, BMG03_16680.
- dAMP <=> Deoxyadenosine. dAMP + H2O <=> Deoxyadenosine + Orthophosphate (R02088, EC 3.1.3.5, 3.1.3.89). Catalysed by 5'/3'-nucleotidase: BMG03_14375; 5'-nucleotidase: BMG03_02230; 5'-nucleotidase / UDP-sugar diphosphatase: BMG03_11890.
- Deoxyadenosine <=> Adenine. Deoxyadenosine + Orthophosphate <=> Adenine + 2-Deoxy-D-ribose 1-phosphate (R02557, EC 2.4.2.1). Catalysed by purine-nucleoside phosphorylase: BMG03_18245.
- L-Methionine <=> L-Methionine S-oxide. L-Methionine + Thioredoxin disulfide + H2O <=> L-Methionine S-oxide + Thioredoxin (R02025, EC 1.8.4.14). Catalysed by L-methionine (R)-S-oxide reductase: BMG03_18510.
- Cob(I)yrinate a,c diamide <=> Adenosyl cobyrinate a,c diamide. Cob(I)yrinate a,c diamide + ATP <=> Adenosyl cobyrinate a,c diamide + Triphosphate (R05220, EC 2.5.1.17). Catalysed by cob(I)alamin adenosyltransferase: BMG03_18140.
- 1-(5'-Phosphoribosyl)-5-amino-4-imidazolecarboxamide <=> 5-Amino-4-imidazolecarboxyamide. 1-(5'-Phosphoribosyl)-5-amino-4-imidazolecarboxamide + Diphosphate <=> 5-Amino-4-imidazolecarboxyamide + 5-Phospho-alpha-D-ribose 1-diphosphate (R04378, EC 2.4.2.7). Catalysed by adenine phosphoribosyltransferase: BMG03_03700.
- Hypoxanthine <=> Adenine. Adenine + H2O <=> Hypoxanthine + Ammonia (R01244, EC 3.5.4.2). Catalysed by adenine deaminase: BMG03_18770.
- Hypoxanthine <=> Deoxyinosine. Deoxyinosine + Orthophosphate <=> Hypoxanthine + 2-Deoxy-D-ribose 1-phosphate (R02748, EC 2.4.2.1). Catalysed by purine-nucleoside phosphorylase: BMG03_18245.
- IMP <=> Hypoxanthine. IMP + Diphosphate <=> Hypoxanthine + 5-Phospho-alpha-D-ribose 1-diphosphate (R01132, EC 2.4.2.8). Catalysed by hypoxanthine phosphoribosyltransferase: BMG03_11510.
- Dimethylallyl diphosphate <=> tRNA containing 6-isopentenyladenosine. Dimethylallyl diphosphate + tRNA adenine <=> Diphosphate + tRNA containing 6-isopentenyladenosine (R01122, EC 2.5.1.75). Catalysed by tRNA dimethylallyltransferase: BMG03_11360.
- 3-Methyl-2-oxobutanoic acid <=> [Dihydrolipoyllysine-residue (2-methylpropanoyl)transferase] S-(2-methylpropanoyl)dihydrolipoyllysine. 3-Methyl-2-oxobutanoic acid + Enzyme N6-(lipoyl)lysine <=> [Dihydrolipoyllysine-residue (2-methylpropanoyl)transferase] S-(2-methylpropanoyl)dihydrolipoyllysine + CO2 (R01701, EC 1.2.4.4). Catalysed by 2-oxoisovalerate dehydrogenase E1 component: BMG03_09510.
- 2-Oxobutanoate <=> 2-(alpha-Hydroxypropyl)thiamine diphosphate. 2-Oxobutanoate + Thiamin diphosphate <=> 2-(alpha-Hydroxypropyl)thiamine diphosphate + CO2 (R10996, EC 1.2.4.4). Catalysed by 2-oxoisovalerate dehydrogenase E1 component: BMG03_09510.
- 2-(alpha-Hydroxypropyl)thiamine diphosphate <=> Enzyme N6-(S-propyldihydrolipoyl)lysine. 2-(alpha-Hydroxypropyl)thiamine diphosphate + Enzyme N6-(lipoyl)lysine <=> Enzyme N6-(S-propyldihydrolipoyl)lysine + Thiamin diphosphate (R10997, EC 1.2.4.4). Catalysed by 2-oxoisovalerate dehydrogenase E1 component: BMG03_09510.
- (S)-3-Methyl-2-oxopentanoic acid <=> [Dihydrolipoyllysine-residue (2-methylpropanoyl)transferase] S-(2-methylbutanoyl)dihydrolipoyllysine. (S)-3-Methyl-2-oxopentanoic acid + Enzyme N6-(lipoyl)lysine <=> [Dihydrolipoyllysine-residue (2-methylpropanoyl)transferase] S-(2-methylbutanoyl)dihydrolipoyllysine + CO2 (R04225, EC 1.2.4.4). Catalysed by 2-oxoisovalerate dehydrogenase E1 component: BMG03_09510.
- D-Fructose <=> D-Fructose 6-phosphate. ATP + D-Fructose <=> ADP + D-Fructose 6-phosphate (R00760, EC 2.7.1.4). Catalysed by fructokinase: BMG03_06775.
- D-Fructose 1-phosphate <=> Glycerone phosphate. D-Fructose 1-phosphate <=> Glycerone phosphate + D-Glyceraldehyde (R02568, EC 4.1.2.13). Catalysed by fructose-bisphosphate aldolase, class I: BMG03_12010; fructose-bisphosphate aldolase, class II: BMG03_00135, BMG03_10890.
- D-Mannose <=> D-Mannose 6-phosphate. Protein N(pi)-phospho-L-histidine + D-Mannose <=> Protein histidine + D-Mannose 6-phosphate (R02630, EC 2.7.1.191). Catalysed by mannose PTS system EIIA component: BMG03_18385.
- alpha-D-Glucose <=> beta-D-Glucose (R01602, EC 5.1.3.3). Catalysed by aldose 1-epimerase: BMG03_02755.
- beta-D-Glucose <=> beta-D-Glucose 6-phosphate. ATP + beta-D-Glucose <=> ADP + beta-D-Glucose 6-phosphate (R01600, EC 2.7.1.2). Catalysed by glucokinase: BMG03_10465.
- CTP <=> CMP. CTP + H2O <=> CMP + Diphosphate (R00515, EC 3.6.1.9, 3.6.1.-). Catalysed by nucleoside triphosphate diphosphatase: BMG03_10635; nucleoside triphosphate pyrophosphatase: BMG03_01945, BMG03_04155.
- CMP <=> Cytidine. CMP + H2O <=> Cytidine + Orthophosphate (R00511, EC 3.1.3.5). Catalysed by 5'/3'-nucleotidase: BMG03_14375; 5'-nucleotidase / UDP-sugar diphosphatase: BMG03_11890.
- Cytidine <=> Uridine. Cytidine + H2O <=> Uridine + Ammonia (R01878, EC 3.5.4.5). Catalysed by cytidine deaminase: BMG03_17335.
- Uracil <=> Pseudouridine 5'-phosphate. Uracil + D-Ribose 5-phosphate <=> Pseudouridine 5'-phosphate + H2O (R01055, EC 4.2.1.70). Catalysed by pseudouridylate synthase: BMG03_11075.
- CDP <=> CMP. ATP + CMP <=> ADP + CDP (R00512, EC 2.7.4.25). Catalysed by CMP/dCMP kinase: BMG03_11735.
- dCTP <=> dUTP. dCTP + H2O <=> dUTP + Ammonia (R02325, EC 3.5.4.13). Catalysed by dCTP deaminase: BMG03_13385.
- dUDP <=> dUMP. ATP + dUMP <=> ADP + dUDP (R02098, EC 2.7.4.9). Catalysed by dTMP kinase: BMG03_14840.
- L-Lysine <=> (3S)-3,6-Diaminohexanoate (R00461, EC 5.4.3.2). Catalysed by lysine 2,3-aminomutase: BMG03_17505.
- D-Lysine <=> 6-Amino-2-oxohexanoate. D-Lysine + 2-Oxo acid <=> 6-Amino-2-oxohexanoate + D-Amino acid (R02851, EC 2.6.1.21). Catalysed by D-alanine transaminase: BMG03_17115.
- L-Serine <=> Dehydroalanine. L-Serine <=> Dehydroalanine + H2O (R00590, EC 4.3.1.17). Catalysed by L-serine dehydratase: BMG03_07155.
- L-Serine <=> 5,10-Methylenetetrahydromethanopterin. L-Serine + 5,6,7,8-Tetrahydromethanopterin <=> 5,10-Methylenetetrahydromethanopterin + Glycine + H2O (R09099, EC 2.1.2.1). Catalysed by glycine hydroxymethyltransferase: glyA.
- D-Glycerate <=> 2-Hydroxy-3-oxopropanoate. D-Glycerate + NAD+ <=> 2-Hydroxy-3-oxopropanoate + NADH + H+ (R01745, EC 1.1.1.60). Catalysed by 2-hydroxy-3-oxopropionate reductase: BMG03_04860.
- D-Glycerate <=> 2-Hydroxy-3-oxopropanoate. D-Glycerate + NADP+ <=> 2-Hydroxy-3-oxopropanoate + NADPH + H+ (R01747, EC 1.1.1.60). Catalysed by 2-hydroxy-3-oxopropionate reductase: BMG03_04860.
- N-Acetyl-D-glucosamine <=> N-Acetyl-alpha-D-glucosamine 1-phosphate. N-Acetyl-D-glucosamine + ATP <=> N-Acetyl-alpha-D-glucosamine 1-phosphate + ADP (R08968, EC 2.7.1.162, 2.7.1.-). Catalysed by N-acetylmuramate 1-kinase: BMG03_02265.
- Chitobiose <=> N-Acetyl-D-glucosamine. Chitobiose + H2O <=> 2 N-Acetyl-D-glucosamine (R00022, EC 3.2.1.52). Catalysed by beta-N-acetylhexosaminidase: BMG03_13425.
- Uroporphyrinogen I <=> Coproporphyrinogen I. Uroporphyrinogen I <=> Coproporphyrinogen I + 4 CO2 (R04972, EC 4.1.1.37). Catalysed by uroporphyrinogen decarboxylase: BMG03_16045.
- Heme <=> Heme O. Heme + H2O + trans,trans-Farnesyl diphosphate <=> Heme O + Diphosphate (R07411, EC 2.5.1.141). Catalysed by heme o synthase: BMG03_03650.
- Heme O <=> Heme A. Heme O + H2O + 2 Acceptor <=> Heme A + 2 Reduced acceptor (R07412, EC 1.17.99.9). Catalysed by heme a synthase: BMG03_12415.
- Hydroxyproline <=> L-1-Pyrroline-3-hydroxy-5-carboxylate. Hydroxyproline + NAD+ <=> L-1-Pyrroline-3-hydroxy-5-carboxylate + NADH + H+ (R03291, EC 1.5.1.2). Catalysed by pyrroline-5-carboxylate reductase: BMG03_06805, BMG03_14885.
